De Novo Triacylglycerol Biosynthesis TG(18:4(6Z,9Z,12Z,15Z)/20:3(8Z,11Z,14Z)/22:5(4Z,7Z,10Z,13Z,16Z)) (SMP0091373, PW092393)

Organism: Rattus norvegicus
Category: Metabolic

Summary
A triglyceride (TG, triacylglycerol, TAG, or triacylglyceride) is an ester derived from glycerol and three fatty acids. Triglycerides are the main constituents of body fat in humans and other animals, as well as vegetable fat. They are also present in the blood to enable the bidirectional transference of adipose fat and blood glucose from the liver, and are a major component of human skin oils (Wikipedia). De novo biosynthesis of triglycerides is also known as the phosphatidic acid pathway, and it is mainly associated with the liver and adipose tissue. All membrane-localized enzymes are coloured dark green in the image. First, dihydroxyacetone phosphate (or glycerone phosphate) from glycolysis is used by the cytosolic enzyme glycerol-3-phosphate dehydrogenase [NAD(+)] to synthesize sn-glycerol 3-phosphate. Second, the mitochondrial outer membrane enzyme glycerol-3-phosphate acyltransferase esterifies an acyl-group to the sn-1 position of sn-glycerol 3-phosphate to form 1-acyl-sn-glycerol 3-phosphate (lysophosphatidic acid or LPA). The next three steps are localized to the endoplasmic reticulum membrane. The enzyme 1-acyl-sn-glycerol-3-phosphate acyltransferase converts LPA into phosphatidic acid (1,2-diacyl-sn-glycerol 3-phosphate) by esterifying an acyl-group to the sn-2 position of the glycerol backbone. Next, magnesium-dependent phosphatidate phosphatase catalyzes the conversion of phosphatidic acid into diacylglycerol. Last, the enzyme diacylglycerol O-acyltransferase synthesizes triacylglycerol from diacylglycerol and a fatty acyl-CoA.

Steps
1. NADH + Dihydroxyacetone phosphate + Hydrogen Ion => NAD + Glycerol 3-phosphate; enzyme: Glycerol-3-phosphate dehydrogenase [NAD(+)], cytoplasmic (Gpd1l)
2. Glycerol 3-phosphate + Stearidonoyl-CoA => Coenzyme A + LPA(18:4(6Z,9Z,12Z,15Z)/0:0); enzyme: Glycerol-3-phosphate acyltransferase 2, mitochondrial (Gpat2)
3. Transport: LPA(18:4(6Z,9Z,12Z,15Z)/0:0) [Mitochondrial Outer Membrane] => LPA(18:4(6Z,9Z,12Z,15Z)/0:0) [Endoplasmic Reticulum Membrane]
4. Dihomo-gamma-Linolenoyl-CoA + LPA(18:4(6Z,9Z,12Z,15Z)/0:0) => Coenzyme A + PA(18:4(6Z,9Z,12Z,15Z)/20:3(8Z,11Z,14Z)); enzyme: 1-acylglycerol-3-phosphate O-acyltransferase 1
5. Water + PA(18:4(6Z,9Z,12Z,15Z)/20:3(8Z,11Z,14Z)) => DG(18:4(6Z,9Z,12Z,15Z)/20:3(8Z,11Z,14Z)/0:0) + Phosphate; enzyme: Lipin 2
6. Osbondoyl-CoA + DG(18:4(6Z,9Z,12Z,15Z)/20:3(8Z,11Z,14Z)/0:0) => Coenzyme A + TG(18:4(6Z,9Z,12Z,15Z)/20:3(8Z,11Z,14Z)/22:5(4Z,7Z,10Z,13Z,16Z)); enzyme: Diacylglycerol O-acyltransferase (Dgat1)

Linked pathways
Glycolysis via Dihydroxyacetone phosphate

Proteins
Glycerol-3-phosphate dehydrogenase [NAD(+)] (Gpd1l, D3ZAP9); Glycerol-3-phosphate acyltransferase 2, mitochondrial (Gpat2, D3ZI76); 1-acylglycerol-3-phosphate O-acyltransferase 1; Lipin 2; Diacylglycerol O-acyltransferase 1 (Dgat1, Q9ERM3)

Metabolites
Coenzyme A; DG(18:4(6Z,9Z,12Z,15Z)/20:3(8Z,11Z,14Z)/0:0); Dihomo-gamma-Linolenoyl-CoA; Dihydroxyacetone phosphate; Glycerol 3-phosphate; Hydrogen Ion; LPA(18:4(6Z,9Z,12Z,15Z)/0:0); NAD; NADH; Osbondoyl-CoA; PA(18:4(6Z,9Z,12Z,15Z)/20:3(8Z,11Z,14Z)); Phosphate; Stearidonoyl-CoA; TG(18:4(6Z,9Z,12Z,15Z)/20:3(8Z,11Z,14Z)/22:5(4Z,7Z,10Z,13Z,16Z)); Water